Path2Models BMID000000141982: One carbon pool by folate
Organism: Wolinella succinogenes (strain ATCC 29543 / DSM 1740 / LMG 7466 / NCTC 11488 / FDC 602W)
15 reactions and 12 genes.
The model assigns no subsystems; reactions are grouped by the KEGG pathway of their KEGG reaction, so a group may be only a fragment of its pathway. Arrows are two-way because the pipeline did not curate directions.

reaction | equation | compartment | EC | gene rule | PMID
5,10-methylenetetrahydrofolate,NADPH:dUMP C-methyltransferase | H(+) + (6R)-5,10-methylenetetrahydrofolate + dUMP + NADPH ⇌ dTMP + NADP(+) + (6S)-5,6,7,8-tetrahydrofolate | intracellular | 2.1.1.148 | WS2228 | -
5,10-methylenetetrahydrofolate:NADP+ oxidoreductase | (6R)-5,10-methylenetetrahydrofolate + NADP(+) ⇌ (6R)-5,10-methenyltetrahydrofolate + NADPH | intracellular | 1.5.1.5 | WS1345 | -
R04326 | H2O + N(1)-(5-phospho-D-ribosyl)glycinamide(1-) + (6R)-5,10-methenyltetrahydrofolate ⇌ 2 H(+) + N(2)-formyl-N(1)-(5-phospho-D-ribosyl)glycinamide(2-) + (6S)-5,6,7,8-tetrahydrofolate | intracellular | 2.1.2.2 | WS1050 or WS1646 | -
10-Formyltetrahydrofolate:5'-phosphoribosylglycinamide formyltransferase | H(+) + N(2)-formyl-N(1)-(5-phospho-D-ribosyl)glycinamide(2-) + (6S)-5,6,7,8-tetrahydrofolate ⇌ 10-formyltetrahydrofolate(2-) + N(1)-(5-phospho-D-ribosyl)glycinamide(1-) | intracellular | 2.1.2.2 | WS1050 or WS1646 or WS1885 | -
10-Formyltetrahydrofolate:5'-phosphoribosyl-5-amino-4-imidazolecarboxamide formyltransferase | 10-formyltetrahydrofolate(2-) + 5-amino-1-(5-phospho-D-ribosyl)imidazole-4-carboxamide(2-) ⇌ 5-formamido-1-(5-phospho-D-ribosyl)imidazole-4-carboxamide(2-) + (6S)-5,6,7,8-tetrahydrofolate | intracellular | 2.1.2.3 | WS1885 or WS1050 or WS1646 | -
5,10-Methylenetetrahydrofolate:glycine hydroxymethyltransferase | (6R)-5,10-methylenetetrahydrofolate + H2O + glycine ⇌ L-serine + (6S)-5,6,7,8-tetrahydrofolate | intracellular | 2.1.2.1 | WS0085 | -
5-Methyltetrahydrofolate:L-homocysteine S-methyltransferase | L-methionine zwitterion + (6S)-5,6,7,8-tetrahydrofolate ⇌ homocysteine zwitterion + 5-methyltetrahydrofolate(2-) | intracellular | 2.1.1.13, 2.1.1.14 | WS1234 or WS0269 or WS1831 | -
10-Formyltetrahydrofolate amidohydrolase | H2O + 10-formyltetrahydrofolate(2-) ⇌ H(+) + formate + (6S)-5,6,7,8-tetrahydrofolate | intracellular | 3.5.1.10 | WS1475 | -
Formate:tetrahydrofolate ligase (ADP-forming) | ATP + formate + (6S)-5,6,7,8-tetrahydrofolate ⇌ 10-formyltetrahydrofolate(2-) + ADP + phosphate | intracellular | 3.5.4.9, 6.3.4.3 | WS1050 or WS1646 or WS1885 | -
5,10-Methenyltetrahydrofolate 5-hydrolase (decyclizing) | H2O + (6R)-5,10-methenyltetrahydrofolate ⇌ H(+) + 10-formyltetrahydrofolate(2-) | intracellular | 3.5.4.9, 6.3.4.3 | WS1345 | -
10-Formyltetrahydrofolate:L-methionyl-tRNA N-formyltransferase | (6S)-5,6,7,8-tetrahydrofolate + N-formylmethionyl-tRNA(fMet) ⇌ 10-formyltetrahydrofolate(2-) + Met-tRNA(Met) | intracellular | 2.1.2.9 | WS0507 | -
5,10-Methylenetetrahydrofolate:D-alanine 2-hydroxymethyltransferase | D-alanine zwitterion + (6R)-5,10-methylenetetrahydrofolate + H2O ⇌ 2-methylserine zwitterion + (6S)-5,6,7,8-tetrahydrofolate | intracellular | 2.1.2.7 | WS0085 | -
S-aminomethyldihydrolipoylprotein:(6S)-tetrahydrofolate aminomethyltransferase (ammonia-forming) | NH4(+) + dihydrolipoylprotein + (6R)-5,10-methylenetetrahydrofolate ⇌ (6S)-5,6,7,8-tetrahydrofolate + S(8)-aminomethyldihydrolipoylprotein | intracellular | 2.1.2.10 | WS0085 | -
5-Formyltetrahydrofolate cyclo-ligase (ADP-forming) | H(+) + ATP + 5-Formyltetrahydrofolate ⇌ H(+) + (6R)-5,10-methenyltetrahydrofolate + ADP + phosphate | intracellular | 6.3.3.2 | WS0072 | -
5,10-methylenetetrahydrofolate:NAD+ oxidoreductase | (6R)-5,10-methylenetetrahydrofolate + NAD(+) ⇌ NADH(2-) + (6R)-5,10-methenyltetrahydrofolate | intracellular | 1.5.1.15, 1.5.1.5 | WS1345 | -

Genes: WS1050, WS1646, WS1885, WS2228, WS0085, WS1234, WS0269, WS1831, WS1475, WS1345, WS0072, WS0507